Transport in an organism or community that the file does not name
Subsystem of JX_bin_31_pep (JianfengLiu1/Biohydrogen_GEMs_iMeta), a genome-scale metabolic model of an organism or community that the file does not name. It holds 86 reactions and 62 genes.
The model file names no subsystems; reactions are grouped by the subsystem or pathway that their identifiers have in BiGG, VMH, KEGG or MetaCyc, so a group may be only a fragment of its pathway.

reaction | equation | compartment | EC | gene rule | PMID
2 Phosphoglycolate transport inout via proton symport | 2-Phosphoglycolate [extracellular space] + H+ [extracellular space] ⇌ 2-Phosphoglycolate [cytosol] + H+ [cytosol] | several | - | - | -
3  CMP transport in via proton symport | 3 CMP [extracellular space] + H+ [extracellular space] → 3 CMP [cytosol] + H+ [cytosol] | several | - | - | -
MNXR68734 | 4-Hydroxy-benzyl alcohol [extracellular space] ⇌ 4-Hydroxy-benzyl alcohol [cytosol] | several | - | - | -
5 Methylthio D ribose transport inout via proton symport | 5-Methylthio-D-ribose [extracellular space] + H+ [extracellular space] → 5-Methylthio-D-ribose [cytosol] + H+ [cytosol] | several | - | - | -
6 Phospho D gluconate transport inout via proton symport | 6-Phospho-D-gluconate [extracellular space] + H+ [extracellular space] ⇌ 6-Phospho-D-gluconate [cytosol] + H+ [cytosol] | several | - | - | -
N-Acetyl-D-glucosamine transport via PEP:Pyr PTS | N-Acetyl-D-glucosamine [extracellular space] + Phosphoenolpyruvate [cytosol] → N-Acetyl-D-glucosamine 6-phosphate [cytosol] + Pyruvate [cytosol] | several | - | JX_bin_31_GM000520 or (JX_bin_31_GM000330 and JX_bin_31_GM000520) | -
Galactose transport via PTS | D-Galactose [extracellular space] + Phosphoenolpyruvate [cytosol] ⇌ D-Galactose 6-phosphate [cytosol] + Pyruvate [cytosol] | several | - | JX_bin_31_GM000520 | -
N acetyl D mannosamine proton symport | N-Acetyl-D-mannosamine [extracellular space] + H+ [extracellular space] → N-Acetyl-D-mannosamine [cytosol] + H+ [cytosol] | several | - | - | -
L-alanine transport via ABC system | L-Alanine [extracellular space] + ATP [cytosol] + H2O [cytosol] → ADP [cytosol] + L-Alanine [cytosol] + H+ [cytosol] + Phosphate [cytosol] | several | - | JX_bin_31_GM000156 or JX_bin_31_GM000971 or (JX_bin_31_GM001619 and JX_bin_31_GM001620 and JX_bin_31_GM001621 and JX_bin_31_GM001622 and JX_bin_31_GM001623) | -
ARBT6Pt | Arbutin 6-phosphate [extracellular space] ⇌ Arbutin 6-phosphate [cytosol] | several | - | - | -
Arbutin transport via PEPPyr PTS | Arbutin [extracellular space] + Phosphoenolpyruvate [cytosol] → Arbutin 6-phosphate [cytosol] + Pyruvate [cytosol] | several | - | JX_bin_31_GM000520 | -
Arginineornithine antiporter | L-Arginine [extracellular space] + L Ornithine [cytosol] ⇌ L-Arginine [cytosol] + L Ornithine [extracellular space] | several | - | - | -
L-aspartate transport via ABC system | L-Aspartate [extracellular space] + ATP [cytosol] + H2O [cytosol] → ADP [cytosol] + L-Aspartate [cytosol] + H+ [cytosol] + Phosphate [cytosol] | several | 3.6.3.21 | JX_bin_31_GM000156 or JX_bin_31_GM000971 | -
Calcium efflux  via ABC system | ATP [cytosol] + Calcium [cytosol] + H2O [cytosol] → ADP [cytosol] + Calcium [extracellular space] + H+ [cytosol] + Phosphate [cytosol] | several | 3.6.3.8 | JX_bin_31_GM001118 | -
Choline transport via ABC system | ATP [cytosol] + Choline [extracellular space] + H2O [cytosol] → ADP [cytosol] + Choline [cytosol] + H+ [cytosol] + Phosphate [cytosol] | several | - | JX_bin_31_GM000429 | -
L-cysteine transport via ABC system | ATP [cytosol] + L-Cysteine [extracellular space] + H2O [cytosol] → ADP [cytosol] + L-Cysteine [cytosol] + H+ [cytosol] + Phosphate [cytosol] | several | 3.6.3.21 | JX_bin_31_GM000156 or JX_bin_31_GM000716 or JX_bin_31_GM000971 | -
Major Facilitator(MFS) TCDB:2.A.1.14.6 | Chloride [extracellular space] ⇌ Chloride [cytosol] | several | - | - | -
D-alanine transport via proton symport | D-Alanine [extracellular space] + H+ [extracellular space] → D-Alanine [cytosol] + H+ [cytosol] | several | - | JX_bin_31_GM000871 | -
Dipeptide transport via ABC system  ala asp | Ala L asp L [extracellular space] + ATP [cytosol] + H2O [cytosol] → ADP [cytosol] + Ala L asp L [cytosol] + H+ [cytosol] + Phosphate [cytosol] | several | - | JX_bin_31_GM000400 and JX_bin_31_GM001043 | -
Dipeptide transport via ABC system  gly glu | ATP [cytosol] + Gly glu L [extracellular space] + H2O [cytosol] → ADP [cytosol] + Gly glu L [cytosol] + H+ [cytosol] + Phosphate [cytosol] | several | - | JX_bin_31_GM000400 and JX_bin_31_GM001043 | -
Dipeptide transport via ABC system  met ala | ATP [cytosol] + H2O [cytosol] + Met L ala L C8H16N2O3S [extracellular space] → ADP [cytosol] + H+ [cytosol] + Met L ala L C8H16N2O3S [cytosol] + Phosphate [cytosol] | several | - | JX_bin_31_GM000400 and JX_bin_31_GM001043 | -
Dipeptide transport via ABC system  gly asp | ATP [cytosol] + Gly asp L [extracellular space] + H2O [cytosol] → ADP [cytosol] + Gly asp L [cytosol] + H+ [cytosol] + Phosphate [cytosol] | several | - | JX_bin_31_GM000400 and JX_bin_31_GM001043 | -
Dipeptide transport via ABC system  gly pro L | ATP [cytosol] + Gly pro L C7H12N2O3 [extracellular space] + H2O [cytosol] → ADP [cytosol] + Gly pro L C7H12N2O3 [cytosol] + H+ [cytosol] + Phosphate [cytosol] | several | - | JX_bin_31_GM000400 and JX_bin_31_GM001043 | -
Dipeptide transport via ABC system  cgly | ATP [cytosol] + Cys Gly [extracellular space] + H2O [cytosol] → ADP [cytosol] + Cys Gly [cytosol] + H+ [cytosol] + Phosphate [cytosol] | several | - | JX_bin_31_GM000400 and JX_bin_31_GM001043 | -
Dipeptide transport via ABC system  ala glu | Ala L glu L [extracellular space] + ATP [cytosol] + H2O [cytosol] → ADP [cytosol] + Ala L glu L [cytosol] + H+ [cytosol] + Phosphate [cytosol] | several | - | JX_bin_31_GM000400 and JX_bin_31_GM001043 | -
Dipeptide transport via ABC system  gly asn | ATP [cytosol] + Gly asn L [extracellular space] + H2O [cytosol] → ADP [cytosol] + Gly asn L [cytosol] + H+ [cytosol] + Phosphate [cytosol] | several | - | JX_bin_31_GM000400 and JX_bin_31_GM001043 | -
S-methyl-5-thio-D-ribose 1-phosphate transport via diffusion | 5-Methylthio-5-deoxy-D-ribulose 1-phosphate [cytosol] → 5-Methylthio-5-deoxy-D-ribulose 1-phosphate [extracellular space] | several | - | - | -
D-serine transport via proton symport | H+ [extracellular space] + D-Serine [extracellular space] → H+ [cytosol] + D-Serine [cytosol] | several | - | JX_bin_31_GM000871 | -
Iron (II) transport via ABC system | ATP [cytosol] + Fe2+ [extracellular space] + H2O [cytosol] → ADP [cytosol] + Fe2+ [cytosol] + H+ [cytosol] + Phosphate [cytosol] | several | - | JX_bin_31_GM000552 or JX_bin_31_GM000555 | -
Iron (III) transport via ABC system | ATP [cytosol] + Iron (Fe3+) [extracellular space] + H2O [cytosol] → ADP [cytosol] + Iron (Fe3+) [cytosol] + H+ [cytosol] + Phosphate [cytosol] | several | 3.6.3.30 | JX_bin_31_GM000389 or JX_bin_31_GM000552 or JX_bin_31_GM000553 or (JX_bin_31_GM000552 and JX_bin_31_GM000553) | -
FEexchange | Iron (Fe3+) [extracellular space] ⇌ Iron (Fe3+) [cytosol] | several | - | - | -
D-fructose transport via PEP:Pyr PTS | D-Fructose [extracellular space] + Phosphoenolpyruvate [cytosol] → D-Fructose 1-phosphate [cytosol] + Pyruvate [cytosol] | several | - | JX_bin_31_GM000520 | -
Galactitol transport via PEP:Pyr PTS | Galactitol [extracellular space] + Phosphoenolpyruvate [cytosol] → Galactitol 1-phosphate [cytosol] + Pyruvate [cytosol] | several | - | JX_bin_31_GM000520 | -
D-glucosamine transport via PEP:Pyr PTS | D-Glucosamine [extracellular space] + Phosphoenolpyruvate [cytosol] → D-Glucosamine 6-phosphate [cytosol] + Pyruvate [cytosol] | several | - | JX_bin_31_GM000520 | -
D-glucose transport via PEP:Pyr PTS | D-Glucose [extracellular space] + Phosphoenolpyruvate [cytosol] → D-Glucose 6-phosphate [cytosol] + Pyruvate [cytosol] | several | - | JX_bin_31_GM000520 or (JX_bin_31_GM000330 and JX_bin_31_GM000520) | -
L-glutamine transport via ABC system | ATP [cytosol] + L-Glutamine [extracellular space] + H2O [cytosol] → ADP [cytosol] + L-Glutamine [cytosol] + H+ [cytosol] + Phosphate [cytosol] | several | 3.6.3.21 | JX_bin_31_GM000156 or JX_bin_31_GM000971 or JX_bin_31_GM001322 or (JX_bin_31_GM000153 and JX_bin_31_GM000156) | -
L-glutamate transport via ABC system | ATP [cytosol] + L-Glutamate [extracellular space] + H2O [cytosol] → ADP [cytosol] + L-Glutamate [cytosol] + H+ [cytosol] + Phosphate [cytosol] | several | 3.6.3.21 | JX_bin_31_GM000156 or JX_bin_31_GM000971 | -
Na+/glutamate symport | L-Glutamate [extracellular space] + Sodium [extracellular space] → L-Glutamate [cytosol] + Sodium [cytosol] | several | - | JX_bin_31_GM000805 | -
Glycine betaine transport via ABC system | ATP [cytosol] + Glycine betaine [extracellular space] + H2O [cytosol] → ADP [cytosol] + Glycine betaine [cytosol] + H+ [cytosol] + Phosphate [cytosol] | several | - | JX_bin_31_GM000429 | -
Glycine betaine transport via proton symport, reversible | Glycine betaine [extracellular space] + H+ [extracellular space] → Glycine betaine [cytosol] + H+ [cytosol] | several | - | JX_bin_31_GM000132 | -
Glutathione transport | ATP [cytosol] + Reduced glutathione [extracellular space] + H2O [cytosol] → ADP [cytosol] + Reduced glutathione [cytosol] + H+ [cytosol] + Phosphate [cytosol] | several | - | JX_bin_31_GM000156 or JX_bin_31_GM000400 or JX_bin_31_GM001039 or (JX_bin_31_GM000400 and JX_bin_31_GM001042) | -
H2s transport (diffusion) | Hydrogen sulfide [cytosol] ⇌ Hydrogen sulfide [extracellular space] | several | - | none (spontaneous) | -
L-histidine transport via ABC system | ATP [cytosol] + H2O [cytosol] + L-Histidine [extracellular space] → ADP [cytosol] + H+ [cytosol] + L-Histidine [cytosol] + Phosphate [cytosol] | several | 3.6.3.21 | JX_bin_31_GM000156 or JX_bin_31_GM000971 | -
Na+/succinate symporter | Sodium [extracellular space] + Succinate [extracellular space] → Sodium [cytosol] + Succinate [cytosol] | several | - | JX_bin_31_GM001650 | -
L-isoleucine transport via ABC system | ATP [cytosol] + H2O [cytosol] + L-Isoleucine [extracellular space] → ADP [cytosol] + H+ [cytosol] + L-Isoleucine [cytosol] + Phosphate [cytosol] | several | - | JX_bin_31_GM000156 or JX_bin_31_GM000971 or (JX_bin_31_GM001619 and JX_bin_31_GM001620 and JX_bin_31_GM001621 and JX_bin_31_GM001622 and JX_bin_31_GM001623) | -
L isoleucine reversible transport via proton symport | H+ [extracellular space] + L-Isoleucine [extracellular space] → H+ [cytosol] + L-Isoleucine [cytosol] | several | - | JX_bin_31_GM000409 or (JX_bin_31_GM001045 and JX_bin_31_GM001046) | -
Potassium transport via uniport (facilitated diffusion) | Potassium [extracellular space] ⇌ Potassium [cytosol] | several | - | JX_bin_31_GM001429 | -
L-leucine transport via ABC system | ATP [cytosol] + H2O [cytosol] + L-Leucine [extracellular space] → ADP [cytosol] + H+ [cytosol] + L-Leucine [cytosol] + Phosphate [cytosol] | several | - | JX_bin_31_GM000156 or JX_bin_31_GM000971 or (JX_bin_31_GM001619 and JX_bin_31_GM001620 and JX_bin_31_GM001621 and JX_bin_31_GM001622 and JX_bin_31_GM001623) | -
L-leucine transport in via sodium symport | L-Leucine [periplasm] + Sodium [periplasm] ⇌ L-Leucine [cytosol] + Sodium [cytosol] | several | - | JX_bin_31_GM000409 | -
L leucine reversible transport via proton symport | H+ [extracellular space] + L-Leucine [extracellular space] → H+ [cytosol] + L-Leucine [cytosol] | several | - | JX_bin_31_GM000409 or (JX_bin_31_GM001045 and JX_bin_31_GM001046) | -
Lipoate transport via proton symport | H+ [extracellular space] + Lipoate [extracellular space] → H+ [cytosol] + Lipoate [cytosol] | several | - | JX_bin_31_GM000315 | -
Maltose transport via PEP:Pyr PTS | Maltose [extracellular space] + Phosphoenolpyruvate [cytosol] → Maltose 6'-phosphate [cytosol] + Pyruvate [cytosol] | several | - | JX_bin_31_GM000520 or (JX_bin_31_GM000330 and JX_bin_31_GM000520) | -
Namalate symporter | L-Malate [extracellular space] + Sodium [extracellular space] → L-Malate [cytosol] + Sodium [cytosol] | several | - | JX_bin_31_GM001650 | -
D-mannose transport via PEP:Pyr PTS | D-Mannose [extracellular space] + Phosphoenolpyruvate [cytosol] → D-Mannose 6-phosphate [cytosol] + Pyruvate [cytosol] | several | - | JX_bin_31_GM000520 or (JX_bin_31_GM000330 and JX_bin_31_GM000520) | -
D-methionine transport via ABC system | ATP [cytosol] + H2O [cytosol] + D-Methionine [extracellular space] → ADP [cytosol] + H+ [cytosol] + D-Methionine [cytosol] + Phosphate [cytosol] | several | - | JX_bin_31_GM001517 or (JX_bin_31_GM001049 and JX_bin_31_GM001517) or (JX_bin_31_GM001517 and JX_bin_31_GM001518) or (JX_bin_31_GM001204 and JX_bin_31_GM001518 and JX_bin_31_GM001519) | -
L methionine S oxide transport via ABC system | ATP [cytosol] + H2O [cytosol] + L Methionine S oxide [extracellular space] → ADP [cytosol] + H+ [cytosol] + L Methionine S oxide [cytosol] + Phosphate [cytosol] | several | - | JX_bin_31_GM001517 | -
L-methionine transport via ABC system | ATP [cytosol] + H2O [cytosol] + L-Methionine [extracellular space] → ADP [cytosol] + H+ [cytosol] + L-Methionine [cytosol] + Phosphate [cytosol] | several | - | JX_bin_31_GM000156 or JX_bin_31_GM000971 or JX_bin_31_GM001517 or JX_bin_31_GM001518 or (JX_bin_31_GM001049 and JX_bin_31_GM001517) or (JX_bin_31_GM001517 and JX_bin_31_GM001518) or (JX_bin_31_GM001049 and JX_bin_31_GM001517 and JX_bin_31_GM001518) | -
Na+/fumarate symporter | Fumarate [extracellular space] + Sodium [extracellular space] → Fumarate [cytosol] + Sodium [cytosol] | several | - | JX_bin_31_GM001650 | -
Magnesium transport in/out via permease (no H+) | Magnesium [cytosol] ⇌ Magnesium [extracellular space] | several | - | JX_bin_31_GM000292 or JX_bin_31_GM001499 or JX_bin_31_GM001574 | -
Mannitol transport via PEP:Pyr PTS | D-Mannitol [extracellular space] + Phosphoenolpyruvate [cytosol] → D-Mannitol 1-phosphate [cytosol] + Pyruvate [cytosol] | several | - | JX_bin_31_GM000520 | -
Manganese transport via ABC system | ATP [cytosol] + H2O [cytosol] + Manganese [extracellular space] → ADP [cytosol] + H+ [cytosol] + Manganese [cytosol] + Phosphate [cytosol] | several | 3.6.3.35 | JX_bin_31_GM000143 or JX_bin_31_GM000557 | -
Phosphate transport via ABC system | ATP [cytosol] + H2O [cytosol] + Phosphate [extracellular space] → ADP [cytosol] + H+ [cytosol] + 2 Phosphate [cytosol] | several | 3.6.3.27 | JX_bin_31_GM000163 or JX_bin_31_GM000164 or JX_bin_31_GM000165 | -
Inorganic diphosphatase (sodium translocation) | H2O [cytosol] + Sodium [cytosol] + Diphosphate [cytosol] → H+ [cytosol] + Sodium [extracellular space] + 2 Phosphate [cytosol] | several | - | JX_bin_31_GM001382 | -
Propanoyl phosphate transport (transport mechanism unknown - evidence from biolog data) | Propanoyl phosphate [extracellular space] ⇌ Propanoyl phosphate [cytosol] | several | - | - | -
Tripeptide Opp3 transport | ATP [cytosol] + H2O [cytosol] + Proline-histidine-glutamine tripeptide [extracellular space] → ADP [cytosol] + H+ [cytosol] + Phosphate [cytosol] + Proline-histidine-glutamine tripeptide [cytosol] | several | - | JX_bin_31_GM001040 and JX_bin_31_GM001041 | -
L-proline transport via ABC system | ATP [cytosol] + H2O [cytosol] + L-Proline [extracellular space] → ADP [cytosol] + H+ [cytosol] + Phosphate [cytosol] + L-Proline [cytosol] | several | - | JX_bin_31_GM000156 or JX_bin_31_GM000430 or JX_bin_31_GM000971 | -
Putrescine transport via ABC system | ATP [cytosol] + H2O [cytosol] + Putrescine [extracellular space] → ADP [cytosol] + H+ [cytosol] + Phosphate [cytosol] + Putrescine [cytosol] | several | 3.6.3.31 | JX_bin_31_GM000236 or JX_bin_31_GM000279 | -
Tripeptide transport | ATP [cytosol] + H2O [cytosol] + Serine-glutamine-glycine tripeptide [extracellular space] → ADP [cytosol] + H+ [cytosol] + Phosphate [cytosol] + Serine-glutamine-glycine tripeptide [cytosol] | several | - | JX_bin_31_GM001040 and JX_bin_31_GM001041 | -
Siderophore Mediated Iron Acquisition: Staphyloferrin B transport via ABC | ATP [cytosol] + H2O [cytosol] + Iron bound extracellular staphyloferrin A [extracellular space] → ADP [cytosol] + Fe2+ [cytosol] + H+ [cytosol] + Phosphate [cytosol] + Staphyloferrin A [cytosol] | several | - | JX_bin_31_GM000552 | -
Siderophore Mediated Iron Acquisition: Staphyloferrin A export | ATP [cytosol] + H2O [cytosol] + Staphyloferrin A [cytosol] → ADP [cytosol] + H+ [cytosol] + Phosphate [cytosol] + Staphyloferrin A [extracellular space] | several | - | JX_bin_31_GM000552 | -
Sucrose transport via PEP:Pyr PTS | Phosphoenolpyruvate [cytosol] + Sucrose [extracellular space] → Pyruvate [cytosol] + Sucrose 6-phosphate [cytosol] | several | - | JX_bin_31_GM000520 | -
Sulfate transport via ABC system | ATP [cytosol] + H2O [cytosol] + Sulfate [extracellular space] → ADP [cytosol] + H+ [cytosol] + Phosphate [cytosol] + Sulfate [cytosol] | several | 3.6.3.25 | JX_bin_31_GM000279 or JX_bin_31_GM000465 | -
Taurine transport via ABC system | ATP [cytosol] + H2O [cytosol] + Taurine [extracellular space] → ADP [cytosol] + H+ [cytosol] + Phosphate [cytosol] + Taurine [cytosol] | several | 3.6.3.36 | JX_bin_31_GM000289 | -
L-valine transport via ABC system | ATP [cytosol] + H2O [cytosol] + L-Valine [extracellular space] → ADP [cytosol] + H+ [cytosol] + Phosphate [cytosol] + L-Valine [cytosol] | several | - | JX_bin_31_GM000156 or JX_bin_31_GM000971 or (JX_bin_31_GM001619 and JX_bin_31_GM001620 and JX_bin_31_GM001621 and JX_bin_31_GM001622 and JX_bin_31_GM001623) | -
L valine reversible transport via proton symport | H+ [extracellular space] + L-Valine [extracellular space] → H+ [cytosol] + L-Valine [cytosol] | several | - | JX_bin_31_GM000409 or (JX_bin_31_GM001045 and JX_bin_31_GM001046) | -
Xanthine transport in via proton symport | H+ [extracellular space] + Xanthine [extracellular space] → H+ [cytosol] + Xanthine [cytosol] | several | - | JX_bin_31_GM000811 | -
D-xylose transport via ABC system | ATP [cytosol] + H2O [cytosol] + D-Xylose [extracellular space] → ADP [cytosol] + H+ [cytosol] + Phosphate [cytosol] + D-Xylose [cytosol] | several | - | JX_bin_31_GM000398 and JX_bin_31_GM000400 | -
Zinc transport via ABC system | ATP [cytosol] + H2O [cytosol] + Zinc [extracellular space] → ADP [cytosol] + H+ [cytosol] + Phosphate [cytosol] + Zinc [cytosol] | several | 3.6.3.5 | JX_bin_31_GM000143 or JX_bin_31_GM000402 | -
ADD_xyl | Diphosphate [extracellular space] + H+ [extracellular space] → Diphosphate [cytosol] + H+ [cytosol] | several | - | - | -
PIexchange | Phosphate [extracellular space] ⇌ Phosphate [cytosol] | several | - | - | -
Acetoin transport via ABC system | R Acetoin [extracellular space] + ATP [cytosol] + H2O [cytosol] → R Acetoin [cytosol] + ADP [cytosol] + H+ [cytosol] + Phosphate [cytosol] | several | - | JX_bin_31_GM000417 or (JX_bin_31_GM000085 and JX_bin_31_GM000650) | -
Acetoin efflux  via ABC system | R Acetoin [cytosol] + ATP [cytosol] + H2O [cytosol] → R Acetoin [extracellular space] + ADP [cytosol] + H+ [cytosol] + Phosphate [cytosol] | several | - | JX_bin_31_GM000085 and JX_bin_31_GM000650 | -
Citrate transport out via proton antiport | Citrate [cytosol] + H+ [extracellular space] → Citrate [extracellular space] + H+ [cytosol] | several | - | - | -
Iron  III  dicitrate transport via ABC system | ATP [cytosol] + 2 Citrate [extracellular space] + Iron (Fe3+) [extracellular space] + H2O [cytosol] → ADP [cytosol] + 2 Citrate [cytosol] + Iron (Fe3+) [cytosol] + H+ [cytosol] + Phosphate [cytosol] | several | - | JX_bin_31_GM000389 or (JX_bin_31_GM000387 and JX_bin_31_GM000389) or (JX_bin_31_GM000388 and JX_bin_31_GM000389) or (JX_bin_31_GM000387 and JX_bin_31_GM000388 and JX_bin_31_GM000389) | -
Cobalt (Co+2) transport via diffusion (extracellular to cytoplasm) | Co2+ [cytosol] ⇌ Co2+ [extracellular space] | several | - | JX_bin_31_GM000292 or JX_bin_31_GM001499 | -
Cobalt transport via ABC system | ATP [cytosol] + Co2+ [extracellular space] + H2O [cytosol] → ADP [cytosol] + Co2+ [cytosol] + H+ [cytosol] + Phosphate [cytosol] | several | - | JX_bin_31_GM000402 or JX_bin_31_GM000551 or JX_bin_31_GM001250 | -

Genes: JX_bin_31_GM000520, JX_bin_31_GM000330, JX_bin_31_GM000417, JX_bin_31_GM000085, JX_bin_31_GM000650, JX_bin_31_GM000156, JX_bin_31_GM000971, JX_bin_31_GM001619, JX_bin_31_GM001620, JX_bin_31_GM001621, JX_bin_31_GM001622, JX_bin_31_GM001623, JX_bin_31_GM001118, JX_bin_31_GM000429, JX_bin_31_GM000292, JX_bin_31_GM001499, JX_bin_31_GM000402, JX_bin_31_GM000551, JX_bin_31_GM001250, JX_bin_31_GM000716, JX_bin_31_GM000871, JX_bin_31_GM000400, JX_bin_31_GM001043, JX_bin_31_GM000552, JX_bin_31_GM000555, JX_bin_31_GM000389, JX_bin_31_GM000553, JX_bin_31_GM000387, JX_bin_31_GM000388, JX_bin_31_GM001322, JX_bin_31_GM000153, JX_bin_31_GM000805, JX_bin_31_GM000132, JX_bin_31_GM001039, JX_bin_31_GM001042, JX_bin_31_GM001650, JX_bin_31_GM000409, JX_bin_31_GM001045, JX_bin_31_GM001046, JX_bin_31_GM001429, JX_bin_31_GM000315, JX_bin_31_GM001517, JX_bin_31_GM001049, JX_bin_31_GM001518, JX_bin_31_GM001204, JX_bin_31_GM001519, JX_bin_31_GM001574, JX_bin_31_GM000143, JX_bin_31_GM000557, JX_bin_31_GM000163, JX_bin_31_GM000164, JX_bin_31_GM000165, JX_bin_31_GM001382, JX_bin_31_GM001040, JX_bin_31_GM001041, JX_bin_31_GM000430, JX_bin_31_GM000236, JX_bin_31_GM000279, JX_bin_31_GM000465, JX_bin_31_GM000289, JX_bin_31_GM000811, JX_bin_31_GM000398